# Cardiolipin Biosynthesis CL(10:0/11:0/24:0/a-25:0) (SMP0176141, PW177833)

Organism: Homo sapiens
Category: Metabolic

## Description
Cardiolipin (CL) is an important component of the inner mitochondrial membrane where it constitutes about 20% of the total lipid composition. It is essential for the optimal function of numerous enzymes that are involved in mitochondrial energy metabolism (Wikipedia). Cardiolipin biosynthesis occurs mainly in the mitochondria, but there also exists an alternative synthesis route for CDP-diacylglycerol that takes place in the endoplasmic reticulum. This second route may supplement this pathway. All membrane-localized enzymes are coloured dark green in the image. First, dihydroxyacetone phosphate (or glycerone phosphate) from glycolysis is used by the cytosolic enzyme glycerol-3-phosphate dehydrogenase [NAD(+)] to synthesize sn-glycerol 3-phosphate. Second, the mitochondrial outer membrane enzyme glycerol-3-phosphate acyltransferase esterifies an acyl-group to the sn-1 position of sn-glycerol 3-phosphate to form 1-acyl-sn-glycerol 3-phosphate (lysophosphatidic acid or LPA). Third, the enzyme 1-acyl-sn-glycerol-3-phosphate acyltransferase converts LPA into phosphatidic acid (PA or 1,2-diacyl-sn-glycerol 3-phosphate) by esterifying an acyl-group to the sn-2 position of the glycerol backbone. PA is then transferred to the inner mitochondrial membrane to continue cardiolipin synthesis. Fourth, magnesium-dependent phosphatidate cytidylyltransferase catalyzes the conversion of PA into CDP-diacylglycerol. Fifth, CDP-diacylglycerol--glycerol-3-phosphate 3-phosphatidyltransferase synthesizes phosphatidylglycerophosphate (PGP). Sixth, phosphatidylglycerophosphatase and protein-tyrosine phosphatase dephosphorylates PGP to form phosphatidylglycerol (PG). Last, cardiolipin synthase catalyzes the synthesis of cardiolipin by transferring a phosphatidyl group from a second CDP-diacylglycerol to PG. It requires a divalent metal cation cofactor.

## References
PMID 16678169, PMID 21173190, PMID 22409430, PMID 16460752, PMID 24549054, PMID 7772607, PMID 14702039, PMID 17974005